AGORA2 Staphylococcus aureus subsp aureus MRSA131: Arginine and proline metabolism
Organism: Staphylococcus aureus subsp aureus MRSA131
25 reactions and 27 genes.

reaction | equation | compartment | EC | gene rule | PMID
5DOAN: 5-deoxyadenosine nuclosidase | 5-Deoxyadenosine + Water -> 5-deoxyribose + Adenine | cytosol | - | - | -
ACOTA: acetylornithine transaminase | N(2)-acetyl-L-ornithine + 2-Oxoglutarate <-> 2-acetamido-5-oxopentanoate + L-glutamate | cytosol | 2.6.1.11 | 754025.3.171_7.peg | -
ORNTAC: ornithine transacetylase | N(2)-acetyl-L-ornithine + L-glutamate <-> N-acetyl-L-glutamate(2-) + Ornithine | cytosol | 2.3.1.35 | 754025.3.1903_17.peg | -
ACGK: acetylglutamate kinase | N-acetyl-L-glutamate(2-) + ATP -> N-acetyl-L-gamma-glutamyl phosphate(3-) + ADP | cytosol | 2.7.2.8 | 754025.3.170_19_1.peg | -
ORNCD: ornithine cyclodeaminase | Ornithine -> Ammonium + L-proline | cytosol | 4.3.1.12 | 754025.3.2118.peg | -
P5CRyr: L-ProlineNADP+ 5-oxidoreductase | Nicotinamide adenine dinucleotide phosphate + L-proline <-> 1-Pyrroline-5-carboxylate + 2 proton + Nicotinamide adenine dinucleotide phosphate - reduced | cytosol | 1.5.1.2 | HMPREF9528_RS09930 | -
PRO1x: L-ProlineNAD+ 5-Oxidoreductase | Nicotinamide adenine dinucleotide + L-proline -> 1-Pyrroline-5-carboxylate + 2 proton + Nicotinamide adenine dinucleotide - reduced | cytosol | 1.5.1.2, 1.5.99.8 | HMPREF9528_RS09930 | -
PROD2: Proline Dehydrogenase | Flavin adenine dinucleotide oxidized + L-proline -> 1-Pyrroline-5-carboxylate + Flavin adenine dinucleotide reduced + proton | cytosol | 1.5.-.-, 1.5.99.8 | HMPREF9528_RS13060 | -
ORNTA: ornithine transaminase | 2-Oxoglutarate + Ornithine -> L-Glutamate 5-semialdehyde + L-glutamate | cytosol | 2.6.1.13 | HMPREF9528_RS04940 | -
ADMDC: Adenosylmethionine Decarboxylase | S-Adenosyl-L-methionine + proton -> S-Adenosylmethioninamine + Carbon dioxide | cytosol | 4.1.1.50 | - | -
ALPHNH: allophanate hydrolase | Allophanate + Water + 3 proton -> 2 Carbon dioxide + 2 Ammonium | cytosol | 3.5.1.54 | (HMPREF9528_RS12185 or HMPREF9528_RS09410) and (HMPREF9528_RS12190 or HMPREF9528_RS09405) | -
AMID: amidase | 4-Guanidinobutanamide + Water -> 4-Guanidinobutanoate + Ammonium | cytosol | 3.5.1.4 | HMPREF9528_RS13380 | -
AMID2: amidase | Water + 2-Phenylacetamide -> Ammonium + phenylacetate | cytosol | 3.5.1.4 | HMPREF9528_RS13380 | -
AMID4: amidase | Acetamide + Water -> Acetate + Ammonium | cytosol | 3.5.1.4 | HMPREF9528_RS13380 | -
AMID5: amidase | Acrylamide + Water -> acrylate + Ammonium | cytosol | 3.5.1.4 | HMPREF9528_RS13380 | -
ARGDA: Arginine deiminase | L-arginine + Water -> L-citrulline + Ammonium | cytosol | 3.5.3.6 | HMPREF9528_RS05375 | -
ARGDC: arginine decarboxylase | L-arginine + proton -> agmatinium(2+) + Carbon dioxide | cytosol | 4.1.1.19 | HMPREF9528_RS15035 | -
AGMT: agmatinase | agmatinium(2+) + Water -> Putrescine + Urea | cytosol | 3.5.3.11 | - | -
UREA: urease | Water + 2 proton + Urea -> Carbon dioxide + 2 Ammonium | cytosol | 3.5.1.5 | (HMPREF9528_RS11200 and HMPREF9528_RS11205 and HMPREF9528_RS11210) or (HMPREF9528_RS11195 and HMPREF9528_RS11190 and HMPREF9528_RS11180 and HMPREF9528_RS11185) | -
CBMKr: Carbamate kinase | ATP + Carbon dioxide + Ammonium <-> ADP + Carbamoyl phosphate + 2 proton | cytosol | 2.7.2.2 | HMPREF9528_RS05360 or HMPREF9528_RS07050 | -
EHGLAT: L-Erythro-4-Hydroxyglutamate:2-Oxoglutarate Aminotransferase | 2-Oxoglutarate + erythro-4-hydroxy-L-glutamate(1-) -> 4-hydroxy-2-oxoglutarate(2-) + L-glutamate | cytosol | 2.6.1.1 | HMPREF9528_RS14495 or HMPREF9528_RS13805 | -
MTAN: methylthioadenosine nucleosidase | 5-Methylthioadenosine + Water -> 5-Methylthio-D-ribose + Adenine | cytosol | 3.2.2.16 | HMPREF9528_RS09455 and HMPREF9528_RS09455 | -
NOS1: Nitric Oxide Synthase (Intermediate Forming) | L-arginine + proton + Nicotinamide adenine dinucleotide phosphate - reduced + O2 -> Water + Nicotinamide adenine dinucleotide phosphate + N-(omega)-Hydroxyarginine | cytosol | 1.14.13.39 | HMPREF9528_RS13915 | -
NWHARGOX: N-(omega)-Hydroxyarginine,NADPH:oxygen oxidoreductase (nitric-oxide-forming) | Nicotinamide adenine dinucleotide phosphate - reduced + 2 N-(omega)-Hydroxyarginine + 2 O2 -> 2 L-citrulline + 2 Water + proton + Nicotinamide adenine dinucleotide phosphate + 2 Nitric oxide | cytosol | 1.14.13.165 | HMPREF9528_RS13915 | -
PROD3: Proline dehydrogenase (trans-4-Hydroxy-L-proline) | trans-4-hydroxy-L-proline + Flavin adenine dinucleotide oxidized <-> L-1-Pyrroline-3-hydroxy-5-carboxylate + Flavin adenine dinucleotide reduced + proton | cytosol | 1.5.99.8 | HMPREF9528_RS13060 | -

Genes: 754025.3.170_19_1.peg, 754025.3.171_7.peg, HMPREF9528_RS12185, HMPREF9528_RS09410, HMPREF9528_RS12190, HMPREF9528_RS09405, HMPREF9528_RS13380, HMPREF9528_RS05375, HMPREF9528_RS15035, HMPREF9528_RS05360, HMPREF9528_RS07050, HMPREF9528_RS14495, HMPREF9528_RS13805, HMPREF9528_RS09455, HMPREF9528_RS13915, 754025.3.2118.peg, HMPREF9528_RS04940, 754025.3.1903_17.peg, HMPREF9528_RS09930, HMPREF9528_RS13060, HMPREF9528_RS11200, HMPREF9528_RS11205, HMPREF9528_RS11210, HMPREF9528_RS11195, HMPREF9528_RS11190, HMPREF9528_RS11180, HMPREF9528_RS11185